One subsystem of AGORA2 Bacillus cereus 03BB108, a genome-scale metabolic model of Bacillus cereus 03BB108, version 2.01: 15 reactions and 27 genes.

1. acetyl-CoA C-acyltransferase (butanoyl-CoA) (r), EC 2.3.1.16
   Acetyl-CoA + Butanoyl-CoA <-> 3-Oxohexanoyl-CoA + CoA  (cytosol)
   Genes: AK40_RS23795 or (AK40_RS14935 or AK40_RS22165 or AK40_RS16930) or (AK40_RS14935 or WP_000552083.1 or WP_001077984.1 or WP_001206335.1 or WP_000047981.1 or AK40_RS22165 or AK40_RS16930)

2. acetyl-CoA C-acyltransferase (hexanoyl-CoA) (r), EC 2.3.1.16
   Acetyl-CoA + Hexanoyl-CoA (n-C6:0CoA) <-> 3-Oxooctanoyl-CoA + CoA  (cytosol)
   Genes: AK40_RS23795 or (AK40_RS16930 or AK40_RS22165 or AK40_RS14935)

3. acetyl-CoA C-acyltransferase (octanoyl-CoA) (r), EC 2.3.1.16
   Acetyl-CoA + Octanoyl-CoA (n-C8:0CoA) <-> 3-Oxodecanoyl-CoA + CoA  (cytosol)
   Genes: AK40_RS23795 or (AK40_RS22165 or AK40_RS16930 or AK40_RS14935)

4. acetyl-CoA C-acyltransferase (decanoyl-CoA) (r), EC 2.3.1.16
   Acetyl-CoA + Decanoyl-CoA (n-C10:0CoA) <-> 3-Oxododecanoyl-CoA + CoA  (cytosol)
   Genes: AK40_RS23795 or (AK40_RS22165 or AK40_RS16930 or AK40_RS14935)

5. acetyl-CoA C-acyltransferase (dodecanoyl-CoA) (r), EC 2.3.1.16
   Acetyl-CoA + Dodecanoyl-CoA (n-C12:0CoA) <-> 3-Oxotetradecanoyl-CoA + CoA  (cytosol)
   Genes: AK40_RS23795 or (AK40_RS16930 or AK40_RS22165 or AK40_RS14935)

6. acetyl-CoA C-acyltransferase (tetradecanoyl-CoA) (r), EC 2.3.1.16
   Acetyl-CoA + Tetradecanoyl-CoA (n-C14:0CoA) <-> 3-oxopalmitoyl-CoA(4-) + CoA  (cytosol)
   Genes: AK40_RS23795 or (AK40_RS14935 or AK40_RS16930 or AK40_RS22165)

7. O-Acylcarnitine acylhydrolase
   H2O + O-Acylcarnitine <-> R total + L-Carnitine + H+  (cytosol)
   Genes: AK40_RS13770

8. Acetyl Coenzyme A Carboxylase, EC 6.4.1.2
   Acetyl-CoA + ATP + Bicarbonate -> ADP + H+ + Malonyl-CoA + phosphate  (cytosol)
   Genes: WP_001994343.1 or (AK40_RS27525 or AK40_RS27050)

9. Malonyl Coenzyme A-Acp Transacylase, EC 2.3.1.85
   acyl carrier protein + Malonyl-CoA <-> CoA + Malonyl-[acyl-carrier protein]  (cytosol)
   Genes: WP_000516949.1 or AK40_RS16040

10. acetyl-[acyl-carrier-protein]: malonateS-[acyl-carrier-protein]transferase
   Malonate + Acetyl-ACP <-> Acetate + Malonyl-[acyl-carrier protein]  (cytosol)
   Genes: WP_000581396.1

11. Acetyl Coenzyme A Acp Transacylase, EC 2.3.1.38
   acyl carrier protein + Acetyl-CoA <-> Acetyl-ACP + CoA  (cytosol)
   Genes: (AK40_RS30615 or AK40_RS05980 or AK40_RS06515) and AK40_RS30620

12. (3S)-3-Hydroxyacyl-CoA:NAD+ oxidoreductase
   (S)-3-Hydroxyacyl-CoA + NAD+ <-> 3-Oxoacyl-CoA + H+ + NADH  (cytosol)
   Genes: AK40_RS22170 or WP_000486385.1

13. (3R)-3-Hydroxyacyl-CoA:NADP+ oxidoreductase
   NADP+ + (R)-3-Hydroxyacyl-CoA <-> 3-Oxoacyl-CoA + H+ + NADPH  (cytosol)
   Genes: WP_000250412.1 or AK40_RS31320

14. (S)-3-Hydroxybutanoyl-CoA:NADP+ oxidoreductase
   3-Hydroxybutanoyl-CoA + NADP+ <-> Acetoacetyl-CoA + 2 H+ + NADPH  (cytosol)
   Genes: AK40_RS23790 or WP_000538860.1

15. Palmitoyl-CoA:retinol O-acyltransferase
   O2 + Palmitoyl-CoA (n-C16:0CoA) + All-trans-Retinol -> Retinyl Palmitate + CoA + H2O  (cytosol)
   Genes: AK40_RS24100 or WP_001994924.1

Subsystem: Fatty acid oxidation